Organism: Pseudobutyrivibrio ruminis AD2017
Category: Metabolite Pathway / Metabolic
Propagated by homology from SMP0002084

Description
Adenosine is first incorporated into the cytosol through either a nupG or a nupC transporter. Once in the cytosol, adenosine is degraded into adenine by reacting with a water and a adenosine nucleosidase, releasing a D-ribofuranose and a adenine. The adenine then reacts with a PRPP through a adenine phosphoribosyltransferase resulting in the release of a pyrophosphate and an AMP . The AMP in turn reacts with a water molecule through a AMP nucleosidase resulting in the release of a D-ribofuranose 5-phosphate and a adenine.

Pathway: Adenine and Adenosine Salvage III (SMP0521232, PW549160)